TBepi4208 (joshamilton/Hamilton_acI_2017): Alanine, aspartate and glutamate metabolism
Organism: an organism or community that the file does not name
6 reactions and 8 genes.
The model file names no subsystems; reactions are grouped by the subsystem or pathway that their identifiers have in BiGG, VMH, KEGG or MetaCyc, so a group may be only a fragment of its pathway.

reaction | equation | compartment | EC | gene rule | PMID
rxn00262_c: L-Aspartic acid:oxygen oxidoreductase (deaminating) | L-Aspartate => Oxaloacetate | cytosol | 1.4.3.16, 1.4.3.2 | TBepi4208_CDS_1623 or TBepi4208_CDS_1666 | -
rxn00260_c: L-Aspartate:2-oxoglutarate aminotransferase | L-Aspartate <=> Oxaloacetate | cytosol | 2.6.1.1 | TBepi4208_CDS_1243 | -
rxn00555_c: L-Glutamine:D-fructose-6-phosphate aminotransferase (hexose | D-fructose-6-phosphate <=> D-Glucosamine phosphate | cytosol | 2.6.1.16 | TBepi4208_CDS_1227 | -
rxn01434_c: L-Citrulline:L-aspartate ligase (AMP-forming) | L-Aspartate + Citrulline <=> L-Argininosuccinate | cytosol | 6.3.4.5 | TBepi4208_CDS_1896 | -
rxn00802_c: N-(L-Argininosuccinate) arginie-lyase | L-Argininosuccinate <=> L-Arginine + Fumarate | cytosol | 4.3.2.1 | TBepi4208_CDS_1918 | -
rxn01204_c: 4-Aminobutanoate:2-oxoglutarate aminotransferase | GABA <=> 4-Oxobutanoate | cytosol | 2.6.1.19 | TBepi4208_CDS_674 or TBepi4208_CDS_1719 | -